thiamine salvage IV (yeast) in an organism or community that the file does not name
Subsystem of GCA_014131695.1 (dienerlab/2026_strain_course), a genome-scale metabolic model of an organism or community that the file does not name. It holds 4 reactions and 3 genes.

- ATP + 4-Methyl-5--2-hydroxyethyl-thiazole -> H+ + ADP + 4-Methyl-5--2-phosphoethyl-thiazole in the cytosol. ATP:4-methyl-5-(2-hydroxyethyl)-thiazole 2-phosphotransferase (EC 2.7.1.50), encoded by CP036346_1_2927.
- 4-Methyl-5--2-phosphoethyl-thiazole + 4-Amino-2-methyl-5-diphosphomethylpyrimidine -> PPi + Thiamine phosphate in the cytosol. 2-methyl-4-amino-5-hydroxymethylpyrimidine-diphosphate:4-methyl-5-(2-phosphoethyl)-thiazole 2-methyl-4-aminopyridine-5-methenyltransferase (EC 2.5.1.3), encoded by CP036346_1_2928.
- H2O + Thiamine phosphate -> Phosphate + Thiamin in the cytosol. thiamin monophosphate phosphohydrolase (EC 3.1.3.100), encoded by CP036346_1_785.
- H+ + 4-Amino-2-methyl-5-diphosphomethylpyrimidine + 2-(2-Carboxy-4-methylthiazol-5-yl)ethyl phosphate -> PPi + CO2 + Thiamine phosphate in the cytosol. thiamine-phosphate diphosphorylase (EC 2.5.1.3), encoded by CP036346_1_2928.